reductive glycine pathway of autotrophic CO2 fixation in an organism or community that the file does not name
Subsystem of Oscillatoria-nigro-viridis (paromita98/RECONSTRUCTION-OF-GENOME-SCALE-METABOLIC-MODEL), a genome-scale metabolic model of an organism or community that the file does not name. It holds 8 reactions and 4 genes.

reaction | equation | compartment | EC | gene rule | PMID
rxn00175_c0: Acetate:CoA ligase (AMP-forming) | ATP + CoA + Acetate → PPi + H+ + AMP + Acetyl-CoA | cytosol | 6.2.1.1 | NC_019729_1_1915215_1913272 | -
rxn05938_c0: pyruvate ferredoxin oxidoreductase | H+ + CO2 + Acetyl-CoA + 2 Reducedferredoxin ⇌ Pyruvate + CoA + 2 Oxidizedferredoxin | cytosol | 1.2.7.1 | NC_019729_1_1688221_1691799 | -
rxn00225_c0: ATP:acetate phosphotransferase | ATP + Acetate ⇌ ADP + Acetylphosphate | cytosol | 2.7.2.1 | NC_019729_1_6065971_6064787 | -
rxn00226_c0: ATP:acetate adenylyltransferase | ATP + Acetate → PPi + Acetyl adenylate | cytosol | 6.2.1.1 | NC_019729_1_1915215_1913272 | -
rxn00176_c0: acetyl adenylate:CoA acetyltransferase | CoA + Acetyl adenylate → H+ + AMP + Acetyl-CoA | cytosol | 6.2.1.1 | NC_019729_1_1915215_1913272 | -
rxn00690_c0: Formate:tetrahydrofolate ligase (ADP-forming) | ATP + Formate + Tetrahydrofolate → Phosphate + ADP + 10-Formyltetrahydrofolate | cytosol | 6.3.4.3 | - | -
rxn01211_c0: 5,10-Methenyltetrahydrofolate 5-hydrolase(decyclizing) | H2O + 5-10-Methenyltetrahydrofolate ⇌ H+ + 10-Formyltetrahydrofolate | cytosol | 3.5.4.9 | NC_019729_1_6336132_6336974 | -
rxn00907_c0: 5,10-methylenetetrahydrofolate:NADP+ oxidoreductase | NADP + 5-10-Methylenetetrahydrofolate ⇌ NADPH + 5-10-Methenyltetrahydrofolate | cytosol | 1.5.1.5 | NC_019729_1_6336132_6336974 | -

Genes: NC_019729_1_1915215_1913272, NC_019729_1_6065971_6064787, NC_019729_1_6336132_6336974, NC_019729_1_1688221_1691799